One subsystem of AGORA2 Cutibacterium acnes HL072PA1, a genome-scale metabolic model of Cutibacterium acnes HL072PA1, version 2.01: 154 reactions and 64 genes (part 2 of 2).

reaction | equation | compartment | EC | gene rule | PMID
CDP-diacylglycerol synthetase (n-C14:1) | CTP + H+ + 1,2-ditetradec-7-enoyl-sn-glycerol 3-phosphate -> CDP-1,2-ditetradec-7-enoylglycerol + Diphosphate | cytosol | 2.7.7.41 | WP_002543449.1 or HMPREF9572_RS07800 | -
1-hexadecanoyl-sn-glycerol 3-phosphate O-acyltransferase (n-C16:0) | 1-hexadecanoyl-sn-glycerol 3-phosphate + Palmitoyl-ACP (n-C16:0ACP) -> acyl carrier protein + 1,2-dihexadecanoyl-sn-glycerol 3-phosphate | cytosol | 2.3.1.51 | WP_002515343.1 or HMPREF9572_RS06225 or HMPREF9572_RS09135 or HMPREF9572_RS03235 or WP_002516470.1 or WP_002515236.1 or WP_002516511.1 | -
1-hexadec-7-enoyl-sn-glycerol 3-phosphate O-acyltransferase (n-C16:1) | 1-hexadec-9-enoyl-sn-glycerol 3-phosphate + cis-hexadec-9-enoyl-[acyl-carrier protein] (n-C16:1) -> acyl carrier protein + 1,2-dihexadec-9-enoyl-sn-glycerol 3-phosphate | cytosol | 2.3.1.51 | WP_002515343.1 or HMPREF9572_RS06225 or HMPREF9572_RS09135 or WP_002516470.1 or HMPREF9572_RS03235 or WP_002515236.1 or WP_002516511.1 | -
CDP-diacylglycerol synthetase (n-C16:1) | CTP + H+ + 1,2-dihexadec-9-enoyl-sn-glycerol 3-phosphate -> CDP-1,2-dihexadec-9-enoylglycerol + Diphosphate | cytosol | 2.7.7.41 | HMPREF9572_RS07800 or WP_002543449.1 | -
1-octadec-7-enoyl-sn-glycerol 3-phosphate O-acyltransferase (n-C18:1) | 1-octadec-11-enoyl-sn-glycerol 3-phosphate + cis-octadec-11-enoyl-[acyl-carrier protein] (n-C18:1) -> acyl carrier protein + 1,2-dioctadec-11-enoyl-sn-glycerol 3-phosphate | cytosol | 2.3.1.51 | WP_002516511.1 or WP_002515236.1 or WP_002516470.1 or HMPREF9572_RS03235 or HMPREF9572_RS09135 or HMPREF9572_RS06225 or WP_002515343.1 | -
CDP-diacylglycerol synthetase (n-C18:1) | CTP + H+ + 1,2-dioctadec-11-enoyl-sn-glycerol 3-phosphate -> CDP-1,2-dioctadec-11-enoylglycerol + Diphosphate | cytosol | 2.7.7.41 | HMPREF9572_RS07800 or WP_002543449.1 | -
N-Acyl-L-amino-acid amidohydrolase | N-Acyl-L-amino acid + H2O <-> R total + H+ + L-2-Amino acid | cytosol | - | WP_002515125.1 | -
1,2-Diacyl-3-beta-D-galactosyl-sn-glycerol acylhydrolase | D-Galactosyldiacylglycerol + 2 H2O <-> Galactosylglycerol + 2 R total + 2 H+ | cytosol | - | WP_002516320.1 or WP_002517648.1 or WP_002519630.1 | -
6-carboxyhexanoate-CoA ligase | ATP + CoA + Pimelate -> AMP + Pimeloyl-CoA + Diphosphate | cytosol | 6.2.1.14 | - | -
diacylglycerol kinase (n-C12:0) | 1,2-Diacyl-sn-glycerol (didodecanoyl, n-C12:0) + ATP -> ADP + H+ + 1,2-didodecanoyl-sn-glycerol 3-phosphate | cytosol | 2.7.1.107 | WP_002515033.1 or WP_002516137.1 | -
diacylglycerol kinase (n-C14:0) | 1,2-Diacyl-sn-glycerol (ditetradecanoyl, n-C14:0) + ATP -> ADP + H+ + 1,2-ditetradecanoyl-sn-glycerol 3-phosphate | cytosol | 2.7.1.107 | WP_002516137.1 or WP_002515033.1 | -
diacylglycerol kinase (n-C14:1) | 1,2-Diacyl-sn-glycerol (ditetradec-7-enoyl, n-C14:1) + ATP -> ADP + H+ + 1,2-ditetradec-7-enoyl-sn-glycerol 3-phosphate | cytosol | 2.7.1.107 | WP_002515033.1 or WP_002516137.1 | -
diacylglycerol kinase (n-C16:0) | 1,2-Diacyl-sn-glycerol (dihexadecanoyl, n-C16:0) + ATP -> ADP + H+ + 1,2-dihexadecanoyl-sn-glycerol 3-phosphate | cytosol | 2.7.1.107 | WP_002516137.1 or WP_002515033.1 | -
diacylglycerol kinase (n-C16:1) | 1,2-Diacyl-sn-glycerol (dihexadec-9-enoyl, n-C16:1) + ATP -> ADP + H+ + 1,2-dihexadec-9-enoyl-sn-glycerol 3-phosphate | cytosol | 2.7.1.107 | WP_002515033.1 or WP_002516137.1 | -
diacylglycerol kinase (n-C18:1) | 1,2-Diacyl-sn-glycerol (dioctadec-11-enoyl, n-C18:1) + ATP -> ADP + H+ + 1,2-dioctadec-11-enoyl-sn-glycerol 3-phosphate | cytosol | 2.7.1.107 | WP_002515033.1 or WP_002516137.1 | -
Ethanolamine-Phosphate Cytidylyltransferase | (2-Aminoethyl)phosphonate + CTP + H+ -> CMP-2-aminoethylphosphonate + Diphosphate | cytosol | 2.7.7.14 | HMPREF9572_RS05705 | -
Glycerophosphodiester Phosphodiesterase (Glycerophosphocholine) | sn-Glycero-3-phosphocholine + H2O -> Choline + Glycerol 3-phosphate + H+ | cytosol | 3.1.4.2, 3.1.4.46 | WP_002516074.1 or HMPREF9572_RS10990 or HMPREF9572_RS03855 or WP_002517875.1 or WP_002515239.1 | -
Choline dehydrogenase (NADP) | Choline + NADP+ <-> betaine aldehyde + H+ + NADPH | cytosol | - | HMPREF9572_RS02535 or WP_002515577.1 or HMPREF9572_RS00060 or HMPREF9572_RS09750 or WP_002516672.1 or HMPREF9572_RS04600 | -
Phosphatidylcholine:Sterol O-Acyltransferase | cholesterol + Phosphatidylcholine -> lysophosphatidylcholine + cholesterol ester | cytosol | 2.3.1.43 | WP_002525155.1 or HMPREF9572_RS11110 | -
Lysolecithin 2,3-acylmutase | 2-Acyl-Sn-Glycero-3-Phosphocholine <-> lysophosphatidylcholine | cytosol | - | WP_002514806.1 or HMPREF9572_RS10820 | -
anteisopentadecanoyl-Diacylglycerol kinase | 1,2-Dianteisopentadecanoyl-sn-glycerol + ATP -> ADP + H+ + 1,2-dianteisopentadecanoyl-sn-glycerol 3-phosphate (12-methyl-tetradecanoyl, anteiso-C15) | cytosol | 2.7.1.107 | WP_002516137.1 or WP_002515033.1 | -
isohexadecanoyl-Diacylglycerol kinase | 1,2-Diisohexadecanoyl-sn-glycerol + ATP -> ADP + H+ + 1,2-diisohexadecanoyl-sn-glycerol 3-phosphate (14-methyl-pentadecanoyl, iso-C16) | cytosol | 2.7.1.107 | WP_002516137.1 or WP_002515033.1 | -
isopentadecanoyl-Diacylglycerol kinase | 1,2-Diisopentadecanoyl-sn-glycerol + ATP -> ADP + H+ + 1,2-diisopentadecanoyl-sn-glycerol 3-phosphate (13-methyl-tetradecanoyl, iso-C15) | cytosol | 2.7.1.107 | WP_002516137.1 or WP_002515033.1 | -
isotetradecanoyl-Diacylglycerol kinase | 1,2-Diisotetradecanoyl-sn-glycerol + ATP -> ADP + H+ + 1,2-diisotetradecanoyl-sn-glycerol 3-phosphate (12-methyl-tridecanoyl, iso-C14) | cytosol | 2.7.1.107 | WP_002515033.1 or WP_002516137.1 | -
Lysophospholipase L1 (2-acylglycerophosphotidate, n-C12:0) | 1-acyl-sn-glycerol 3-phosphate(2-) + H2O -> laurate + Glycerol 3-phosphate + H+ | cytosol | 3.1.1.5 | (WP_002515422.1 or WP_073842121.1 or HMPREF9572_RS07015 or HMPREF9572_RS08645 or HMPREF9572_RS07010) or (HMPREF9572_RS10195 or HMPREF9572_RS10200 or HMPREF9572_RS0111570) | -
Lysophospholipase L1 (2-acylglycerophosphotidate, n-C14:0) | 1-tetradecanoyl-sn-glycerol 3-phosphate + H2O -> Glycerol 3-phosphate + H+ + tetradecanoate (n-C14:0) | cytosol | 3.1.1.5 | (WP_002515422.1 or HMPREF9572_RS07010 or HMPREF9572_RS08645 or WP_073842121.1 or HMPREF9572_RS07015) or (HMPREF9572_RS10195 or HMPREF9572_RS10200 or HMPREF9572_RS0111570) | -
Lysophospholipase L1 (2-acylglycerophosphotidate, n-C14:1) | 1-tetradec-7-enoyl-sn-glycerol 3-phosphate + H2O -> Glycerol 3-phosphate + H+ + tetradecenoate (n-C14:1) | cytosol | 3.1.1.5 | (WP_002515422.1 or HMPREF9572_RS08645 or HMPREF9572_RS07010 or HMPREF9572_RS07015 or WP_073842121.1) or (HMPREF9572_RS10200 or HMPREF9572_RS10195 or HMPREF9572_RS0111570) | -
Lysophospholipase L1 (2-acylglycerophosphotidate, n-C16:0) | 1-hexadecanoyl-sn-glycerol 3-phosphate + H2O -> Glycerol 3-phosphate + H+ + Hexadecanoate (n-C16:0) | cytosol | 3.1.1.5 | (HMPREF9572_RS07015 or WP_073842121.1 or HMPREF9572_RS08645 or HMPREF9572_RS07010 or WP_002515422.1) or (HMPREF9572_RS0111570 or HMPREF9572_RS10195 or HMPREF9572_RS10200) | -
Lysophospholipase L1 (2-acylglycerophosphotidate, n-C16:1) | 1-hexadec-9-enoyl-sn-glycerol 3-phosphate + H2O -> Glycerol 3-phosphate + H+ + Hexadecenoate (n-C16:1) | cytosol | 3.1.1.5 | (HMPREF9572_RS08645 or HMPREF9572_RS07010 or HMPREF9572_RS07015 or WP_073842121.1 or WP_002515422.1) or (HMPREF9572_RS0111570 or HMPREF9572_RS10200 or HMPREF9572_RS10195) | -
Lysophospholipase L1 (2-acylglycerophosphotidate, n-C18:1) | 1-octadec-11-enoyl-sn-glycerol 3-phosphate + H2O -> Glycerol 3-phosphate + H+ + octadecenoate (n-C18:1) | cytosol | 3.1.1.5 | (WP_073842121.1 or HMPREF9572_RS07015 or HMPREF9572_RS08645 or HMPREF9572_RS07010 or WP_002515422.1) or (HMPREF9572_RS10200 or HMPREF9572_RS10195 or HMPREF9572_RS0111570) | -
Lysophospholipase L1 (2-acylglycerophosphoethanolamine, n-C12:0) | 1-Acyl-sn-glycero-3-phosphoethanolamine (n-C12:0) + H2O -> laurate + sn-Glycero-3-phosphoethanolamine + H+ | cytosol | 3.1.1.5 | (HMPREF9572_RS07010 or HMPREF9572_RS08645 or WP_073842121.1 or HMPREF9572_RS07015 or WP_002515422.1) or (HMPREF9572_RS10195 or HMPREF9572_RS10200 or HMPREF9572_RS0111570) | -
Glycerophosphodiester phosphodiesterase (Glycerophosphoethanolamine) | sn-Glycero-3-phosphoethanolamine + H2O -> Ethanolamine + Glycerol 3-phosphate + H+ | cytosol | 3.1.4.46 | WP_002516074.1 or HMPREF9572_RS03855 or HMPREF9572_RS10990 or WP_002517875.1 or WP_002515239.1 | -
Lysophospholipase L1 (2-acylglycerophosphoethanolamine, n-C14:0) | 1-Acyl-sn-glycero-3-phosphoethanolamine (n-C14:0) + H2O -> sn-Glycero-3-phosphoethanolamine + H+ + tetradecanoate (n-C14:0) | cytosol | 3.1.1.5 | (WP_002515422.1 or HMPREF9572_RS07015 or WP_073842121.1 or HMPREF9572_RS07010 or HMPREF9572_RS08645) or (HMPREF9572_RS0111570 or HMPREF9572_RS10200 or HMPREF9572_RS10195) | -
Lysophospholipase L1 (2-acylglycerophosphoethanolamine, n-C14:1) | 1-Acyl-sn-glycero-3-phosphoethanolamine (n-C14:1) + H2O -> sn-Glycero-3-phosphoethanolamine + H+ + tetradecenoate (n-C14:1) | cytosol | 3.1.1.5 | (HMPREF9572_RS07010 or HMPREF9572_RS08645 or HMPREF9572_RS07015 or WP_073842121.1 or WP_002515422.1) or (HMPREF9572_RS0111570 or HMPREF9572_RS10195 or HMPREF9572_RS10200) | -
Lysophospholipase L1 (2-acylglycerophosphoethanolamine, n-C16:0) | 1-Acyl-sn-glycero-3-phosphoethanolamine (n-C16:0) + H2O -> sn-Glycero-3-phosphoethanolamine + H+ + Hexadecanoate (n-C16:0) | cytosol | 3.1.1.5 | (WP_002515422.1 or HMPREF9572_RS08645 or HMPREF9572_RS07010 or HMPREF9572_RS07015 or WP_073842121.1) or (HMPREF9572_RS0111570 or HMPREF9572_RS10195 or HMPREF9572_RS10200) | -
Lysophospholipase L1 (2-acylglycerophosphoethanolamine, n-C16:1) | 1-Acyl-sn-glycero-3-phosphoethanolamine (n-C16:1) + H2O -> sn-Glycero-3-phosphoethanolamine + H+ + Hexadecenoate (n-C16:1) | cytosol | 3.1.1.5 | (HMPREF9572_RS07015 or WP_073842121.1 or HMPREF9572_RS07010 or HMPREF9572_RS08645 or WP_002515422.1) or (HMPREF9572_RS10200 or HMPREF9572_RS10195 or HMPREF9572_RS0111570) | -
Lysophospholipase L1 (2-acylglycerophosphoethanolamine, n-C18:0) | 1-Acyl-sn-glycero-3-phosphoethanolamine (n-C18:0) + H2O -> sn-Glycero-3-phosphoethanolamine + H+ + octadecanoate (n-C18:0) | cytosol | 3.1.1.5 | (WP_002515422.1 or HMPREF9572_RS07015 or WP_073842121.1 or HMPREF9572_RS08645 or HMPREF9572_RS07010) or (HMPREF9572_RS0111570 or HMPREF9572_RS10195 or HMPREF9572_RS10200) | -
Lysophospholipase L1 (2-acylglycerophosphoethanolamine, n-C18:1) | 1-Acyl-sn-glycero-3-phosphoethanolamine (n-C18:1) + H2O -> sn-Glycero-3-phosphoethanolamine + H+ + octadecenoate (n-C18:1) | cytosol | 3.1.1.5 | (HMPREF9572_RS08645 or HMPREF9572_RS07010 or WP_073842121.1 or HMPREF9572_RS07015 or WP_002515422.1) or (HMPREF9572_RS0111570 or HMPREF9572_RS10195 or HMPREF9572_RS10200) | -
Lysophospholipase L1 (2-acylglycerophosphoglycerol, n-C12:0) | 1-Acyl-sn-glycero-3-phosphoglycerol (n-C12:0) + H2O -> laurate + Glycerophosphoglycerol + H+ | cytosol | 3.1.1.5 | (WP_002515422.1 or HMPREF9572_RS07010 or HMPREF9572_RS08645 or HMPREF9572_RS07015 or WP_073842121.1) or (HMPREF9572_RS0111570 or HMPREF9572_RS10195 or HMPREF9572_RS10200) | -
Glycerophosphodiester phosphodiesterase (Glycerophosphoglycerol) | Glycerophosphoglycerol + H2O -> Glycerol 3-phosphate + Glycerol + H+ | cytosol | 3.1.4.46 | WP_002516074.1 or HMPREF9572_RS10990 or HMPREF9572_RS03855 or WP_002515239.1 or WP_002517875.1 | -
Lysophospholipase L1 (2-acylglycerophosphoglycerol, n-C14:0) | 1-Acyl-sn-glycero-3-phosphoglycerol (n-C14:0) + H2O -> Glycerophosphoglycerol + H+ + tetradecanoate (n-C14:0) | cytosol | 3.1.1.5 | (WP_002515422.1 or WP_073842121.1 or HMPREF9572_RS07015 or HMPREF9572_RS07010 or HMPREF9572_RS08645) or (HMPREF9572_RS10200 or HMPREF9572_RS10195 or HMPREF9572_RS0111570) | -
Lysophospholipase L1 (2-acylglycerophosphoglycerol, n-C14:1) | 1-Acyl-sn-glycero-3-phosphoglycerol (n-C14:1) + H2O -> Glycerophosphoglycerol + H+ + tetradecenoate (n-C14:1) | cytosol | 3.1.1.5 | (WP_002515422.1 or HMPREF9572_RS08645 or HMPREF9572_RS07010 or WP_073842121.1 or HMPREF9572_RS07015) or (HMPREF9572_RS10195 or HMPREF9572_RS10200 or HMPREF9572_RS0111570) | -
Lysophospholipase L1 (2-acylglycerophosphoglycerol, n-C16:0) | 1-Acyl-sn-glycero-3-phosphoglycerol (n-C16:0) + H2O -> Glycerophosphoglycerol + H+ + Hexadecanoate (n-C16:0) | cytosol | 3.1.1.5 | (WP_073842121.1 or HMPREF9572_RS07015 or HMPREF9572_RS07010 or HMPREF9572_RS08645 or WP_002515422.1) or (HMPREF9572_RS0111570 or HMPREF9572_RS10195 or HMPREF9572_RS10200) | -
Lysophospholipase L1 (2-acylglycerophosphoglycerol, n-C16:1) | 1-Acyl-sn-glycero-3-phosphoglycerol (n-C16:1) + H2O -> Glycerophosphoglycerol + H+ + Hexadecenoate (n-C16:1) | cytosol | 3.1.1.5 | (WP_002515422.1 or WP_073842121.1 or HMPREF9572_RS07015 or HMPREF9572_RS07010 or HMPREF9572_RS08645) or (HMPREF9572_RS10195 or HMPREF9572_RS10200 or HMPREF9572_RS0111570) | -
Lysophospholipase L1 (2-acylglycerophosphoglycerol, n-C18:0) | 1-Acyl-sn-glycero-3-phosphoglycerol (n-C18:0) + H2O -> Glycerophosphoglycerol + H+ + octadecanoate (n-C18:0) | cytosol | 3.1.1.5 | (WP_073842121.1 or HMPREF9572_RS07015 or HMPREF9572_RS08645 or HMPREF9572_RS07010 or WP_002515422.1) or (HMPREF9572_RS10195 or HMPREF9572_RS10200 or HMPREF9572_RS0111570) | -
Lysophospholipase L1 (2-acylglycerophosphoglycerol, n-C18:1) | 1-Acyl-sn-glycero-3-phosphoglycerol (n-C18:1) + H2O -> Glycerophosphoglycerol + H+ + octadecenoate (n-C18:1) | cytosol | 3.1.1.5 | (WP_002515422.1 or HMPREF9572_RS07015 or WP_073842121.1 or HMPREF9572_RS07010 or HMPREF9572_RS08645) or (HMPREF9572_RS10200 or HMPREF9572_RS10195 or HMPREF9572_RS0111570) | -
Lysophospholipase L2 (2-acylglycerophosphotidate, n-C12:0) | 2-dodecanoyl-sn-glycerol 3-phosphate + H2O -> laurate + Glycerol 3-phosphate + 2 H+ | cytosol | 3.1.1.5 | (WP_002515422.1 or HMPREF9572_RS07015 or WP_073842121.1 or HMPREF9572_RS08645 or HMPREF9572_RS07010) or (HMPREF9572_RS10195 or HMPREF9572_RS10200 or HMPREF9572_RS0111570) | -
Lysophospholipase L2 (2-acylglycerophosphotidate, n-C14:0) | 2-tetradecanoyl-sn-glycerol 3-phosphate + H2O -> Glycerol 3-phosphate + 2 H+ + tetradecanoate (n-C14:0) | cytosol | 3.1.1.5 | (HMPREF9572_RS07010 or HMPREF9572_RS08645 or WP_073842121.1 or HMPREF9572_RS07015 or WP_002515422.1) or (HMPREF9572_RS0111570 or HMPREF9572_RS10200 or HMPREF9572_RS10195) | -
Lysophospholipase L2 (2-acylglycerophosphotidate, n-C14:1) | 2-tetradec-7-enoyl-sn-glycerol 3-phosphate + H2O -> Glycerol 3-phosphate + 2 H+ + tetradecenoate (n-C14:1) | cytosol | 3.1.1.5 | (HMPREF9572_RS07010 or HMPREF9572_RS08645 or HMPREF9572_RS07015 or WP_073842121.1 or WP_002515422.1) or (HMPREF9572_RS10195 or HMPREF9572_RS10200 or HMPREF9572_RS0111570) | -
Lysophospholipase L2 (2-acylglycerophosphotidate, n-C16:0) | 2-hexadecanoyl-sn-glycerol 3-phosphate + H2O -> Glycerol 3-phosphate + 2 H+ + Hexadecanoate (n-C16:0) | cytosol | 3.1.1.5 | (WP_002515422.1 or HMPREF9572_RS07015 or WP_073842121.1 or HMPREF9572_RS07010 or HMPREF9572_RS08645) or (HMPREF9572_RS10195 or HMPREF9572_RS10200 or HMPREF9572_RS0111570) | -
Lysophospholipase L2 (2-acylglycerophosphotidate, n-C16:1) | 2-hexadec-9-enoyl-sn-glycerol 3-phosphate + H2O -> Glycerol 3-phosphate + 2 H+ + Hexadecenoate (n-C16:1) | cytosol | 3.1.1.5 | (WP_002515422.1 or HMPREF9572_RS07010 or HMPREF9572_RS08645 or HMPREF9572_RS07015 or WP_073842121.1) or (HMPREF9572_RS0111570 or HMPREF9572_RS10195 or HMPREF9572_RS10200) | -
Lysophospholipase L2 (2-acylglycerophosphotidate, n-C18:0) | 2-octadecanoyl-sn-glycerol 3-phosphate + H2O -> Glycerol 3-phosphate + 2 H+ + octadecanoate (n-C18:0) | cytosol | 3.1.1.5 | (WP_002515422.1 or HMPREF9572_RS08645 or HMPREF9572_RS07010 or HMPREF9572_RS07015 or WP_073842121.1) or (HMPREF9572_RS0111570 or HMPREF9572_RS10200 or HMPREF9572_RS10195) | -
Lysophospholipase L2 (2-acylglycerophosphotidate, n-C18:1) | 2-octadec-11-enoyl-sn-glycerol 3-phosphate + H2O -> Glycerol 3-phosphate + 2 H+ + octadecenoate (n-C18:1) | cytosol | 3.1.1.5 | (HMPREF9572_RS08645 or HMPREF9572_RS07010 or HMPREF9572_RS07015 or WP_073842121.1 or WP_002515422.1) or (HMPREF9572_RS0111570 or HMPREF9572_RS10195 or HMPREF9572_RS10200) | -
Lysophospholipase L2 (2-acylglycerophosphoethanolamine, n-C12:0) | 2-Acyl-sn-glycero-3-phosphoethanolamine (n-C12:0) + H2O -> laurate + sn-Glycero-3-phosphoethanolamine + H+ | cytosol | 3.1.1.5 | (WP_002515422.1 or HMPREF9572_RS07010 or HMPREF9572_RS08645 or HMPREF9572_RS07015 or WP_073842121.1) or (HMPREF9572_RS10195 or HMPREF9572_RS10200 or HMPREF9572_RS0111570) | -
Lysophospholipase L2 (2-acylglycerophosphoethanolamine, n-C14:0) | 2-Acyl-sn-glycero-3-phosphoethanolamine (n-C14:0) + H2O -> sn-Glycero-3-phosphoethanolamine + H+ + tetradecanoate (n-C14:0) | cytosol | 3.1.1.5 | (HMPREF9572_RS07010 or HMPREF9572_RS08645 or HMPREF9572_RS07015 or WP_073842121.1 or WP_002515422.1) or (HMPREF9572_RS10200 or HMPREF9572_RS10195 or HMPREF9572_RS0111570) | -
Lysophospholipase L2 (2-acylglycerophosphoethanolamine, n-C14:1) | 2-Acyl-sn-glycero-3-phosphoethanolamine (n-C14:1) + H2O -> sn-Glycero-3-phosphoethanolamine + H+ + tetradecenoate (n-C14:1) | cytosol | 3.1.1.5 | (HMPREF9572_RS07010 or HMPREF9572_RS08645 or WP_073842121.1 or HMPREF9572_RS07015 or WP_002515422.1) or (HMPREF9572_RS0111570 or HMPREF9572_RS10195 or HMPREF9572_RS10200) | -
Lysophospholipase L2 (2-acylglycerophosphoethanolamine, n-C16:0) | 2-Acyl-sn-glycero-3-phosphoethanolamine (n-C16:0) + H2O -> sn-Glycero-3-phosphoethanolamine + H+ + Hexadecanoate (n-C16:0) | cytosol | 3.1.1.5 | (WP_002515422.1 or HMPREF9572_RS07010 or HMPREF9572_RS08645 or HMPREF9572_RS07015 or WP_073842121.1) or (HMPREF9572_RS10200 or HMPREF9572_RS10195 or HMPREF9572_RS0111570) | -
Lysophospholipase L2 (2-acylglycerophosphoethanolamine, n-C16:1) | 2-Acyl-sn-glycero-3-phosphoethanolamine (n-C16:1) + H2O -> sn-Glycero-3-phosphoethanolamine + H+ + Hexadecenoate (n-C16:1) | cytosol | 3.1.1.5 | (HMPREF9572_RS07010 or HMPREF9572_RS08645 or WP_073842121.1 or HMPREF9572_RS07015 or WP_002515422.1) or (HMPREF9572_RS10195 or HMPREF9572_RS10200 or HMPREF9572_RS0111570) | -
Lysophospholipase L2 (2-acylglycerophosphoethanolamine, n-C18:0) | 2-Acyl-sn-glycero-3-phosphoethanolamine (n-C18:0) + H2O -> sn-Glycero-3-phosphoethanolamine + H+ + octadecanoate (n-C18:0) | cytosol | 3.1.1.5 | (HMPREF9572_RS07015 or WP_073842121.1 or HMPREF9572_RS07010 or HMPREF9572_RS08645 or WP_002515422.1) or (HMPREF9572_RS10195 or HMPREF9572_RS10200 or HMPREF9572_RS0111570) | -
Lysophospholipase L2 (2-acylglycerophosphoethanolamine, n-C18:1) | 2-Acyl-sn-glycero-3-phosphoethanolamine (n-C18:1) + H2O -> sn-Glycero-3-phosphoethanolamine + H+ + octadecenoate (n-C18:1) | cytosol | 3.1.1.5 | (WP_002515422.1 or HMPREF9572_RS07010 or HMPREF9572_RS08645 or WP_073842121.1 or HMPREF9572_RS07015) or (HMPREF9572_RS10195 or HMPREF9572_RS10200 or HMPREF9572_RS0111570) | -
Lysophospholipase L2 (2-acylglycerophosphoglycerol, n-C12:0) | 2-Acyl-sn-glycero-3-phosphoglycerol (n-C12:0) + H2O -> laurate + Glycerophosphoglycerol + H+ | cytosol | 3.1.1.5 | (WP_002515422.1 or HMPREF9572_RS07010 or HMPREF9572_RS08645 or WP_073842121.1 or HMPREF9572_RS07015) or (HMPREF9572_RS0111570 or HMPREF9572_RS10200 or HMPREF9572_RS10195) | -
Lysophospholipase L2 (2-acylglycerophosphoglycerol, n-C14:0) | 2-Acyl-sn-glycero-3-phosphoglycerol (n-C14:0) + H2O -> Glycerophosphoglycerol + H+ + tetradecanoate (n-C14:0) | cytosol | 3.1.1.5 | (WP_002515422.1 or WP_073842121.1 or HMPREF9572_RS07015 or HMPREF9572_RS08645 or HMPREF9572_RS07010) or (HMPREF9572_RS0111570 or HMPREF9572_RS10195 or HMPREF9572_RS10200) | -
Lysophospholipase L2 (2-acylglycerophosphoglycerol, n-C14:1) | 2-Acyl-sn-glycero-3-phosphoglycerol (n-C14:1) + H2O -> Glycerophosphoglycerol + H+ + tetradecenoate (n-C14:1) | cytosol | 3.1.1.5 | (HMPREF9572_RS07015 or WP_073842121.1 or HMPREF9572_RS07010 or HMPREF9572_RS08645 or WP_002515422.1) or (HMPREF9572_RS0111570 or HMPREF9572_RS10200 or HMPREF9572_RS10195) | -
Lysophospholipase L2 (2-acylglycerophosphoglycerol, n-C16:0) | 2-Acyl-sn-glycero-3-phosphoglycerol (n-C16:0) + H2O -> Glycerophosphoglycerol + H+ + Hexadecanoate (n-C16:0) | cytosol | 3.1.1.5 | (HMPREF9572_RS07010 or HMPREF9572_RS08645 or HMPREF9572_RS07015 or WP_073842121.1 or WP_002515422.1) or (HMPREF9572_RS0111570 or HMPREF9572_RS10200 or HMPREF9572_RS10195) | -
Lysophospholipase L2 (2-acylglycerophosphoglycerol, n-C16:1) | 2-Acyl-sn-glycero-3-phosphoglycerol (n-C16:1) + H2O -> Glycerophosphoglycerol + H+ + Hexadecenoate (n-C16:1) | cytosol | 3.1.1.5 | (WP_002515422.1 or HMPREF9572_RS08645 or HMPREF9572_RS07010 or WP_073842121.1 or HMPREF9572_RS07015) or (HMPREF9572_RS0111570 or HMPREF9572_RS10195 or HMPREF9572_RS10200) | -
Lysophospholipase L2 (2-acylglycerophosphoglycerol, n-C18:0) | 2-Acyl-sn-glycero-3-phosphoglycerol (n-C18:0) + H2O -> Glycerophosphoglycerol + H+ + octadecanoate (n-C18:0) | cytosol | 3.1.1.5 | (WP_002515422.1 or HMPREF9572_RS08645 or HMPREF9572_RS07010 or HMPREF9572_RS07015 or WP_073842121.1) or (HMPREF9572_RS10200 or HMPREF9572_RS10195 or HMPREF9572_RS0111570) | -
Lysophospholipase L2 (2-acylglycerophosphoglycerol, n-C18:1) | 2-Acyl-sn-glycero-3-phosphoglycerol (n-C18:1) + H2O -> Glycerophosphoglycerol + H+ + octadecenoate (n-C18:1) | cytosol | 3.1.1.5 | (WP_002515422.1 or HMPREF9572_RS07010 or HMPREF9572_RS08645 or WP_073842121.1 or HMPREF9572_RS07015) or (HMPREF9572_RS10195 or HMPREF9572_RS10200 or HMPREF9572_RS0111570) | -
Phosphoethanolamine Cytidyltransferase | CTP + O-phosphonatoethanaminium(1-) + H+ -> CDP-ethanolamine(1-) + Diphosphate | cytosol | 2.7.7.14 | HMPREF9572_RS05705 | -
Alkyl Acylglycerol Phosphoethanolamine Transferase | 1-alkyl 2-acylglycerol + CDP-ethanolamine(1-) + H+ -> 1-alkyl 2-acylglycerol 3-phosphoethanolamine + CMP + H2O | cytosol | - | WP_002513927.1 or HMPREF9572_RS06075 | -
S-Adenosyl-L-Methionine:Ethanolamine-Phosphate N-Methyltransferase | S-Adenosyl-L-methionine + O-phosphonatoethanaminium(1-) <-> N-methylethanolaminium phosphate(1-) + S-Adenosyl-L-homocysteine + H+ | cytosol | 2.1.1.103 | WP_002515085.1 | -
CTP:N-methylethanolamine-phosphate cytidylyltransferase | N-methylethanolaminium phosphate(1-) + CTP + H+ <-> CDP-N-methylethanolamine + Diphosphate | cytosol | - | WP_002517178.1 or HMPREF9572_RS00960 | -

Subsystem: Glycerophospholipid metabolism